Sulfur metabolism - Leifsonia sp. McL0608
KEGG pathway leil00920
Organism: Leifsonia sp. McL0608 (Prokaryotes > Bacteria > Actinomycetota > Leifsonia)
The steps and any description are KEGG's general ones. This genome's genes are matched to them by orthology.
Only part of this genome's gene assignments is listed here.
Class: Metabolism > Energy metabolism

[Reactions]
Sulfate <=> Adenylyl sulfate. ATP + Sulfate <=> Diphosphate + Adenylyl sulfate (R00529, EC 2.7.7.4). Catalysed by sulfate adenylyltransferase subunit 2: cysD (AAYO93_15215), cysD (AAYO93_15370).
